BiGGr 562_30433: Methionine Metabolism
Organism: Escherichia coli (genome 562.30433)
14 reactions and 10 genes.
The model file names no subsystems; reactions are grouped by the subsystem or pathway that their identifiers have in BiGG, VMH, KEGG or MetaCyc, so a group may be only a fragment of its pathway.

- L-homoserine + succinyl-CoA(5-) → coenzyme A(4-) + O-succinyl-L-homoserinate(1-) in the cytosol. homoserine O-succinyltransferase (EC 2.3.1.46), encoded by MEKAAHDD_04724.
- acetyl-CoA(4-) + L-methionine ⇌ N-acetyl-L-methionine(1-) + coenzyme A(4-) + hydron in the cytosol. L-amino acid N-acyltransferase, encoded by MEKAAHDD_01849.
- L-cysteine zwitterion + O-succinyl-L-homoserinate(1-) → L-cystathionine + hydron + succinate(2-) in the cytosol. O-succinylhomoserine lyase (L-cysteine) (EC 2.5.1.48), encoded by MEKAAHDD_04651.
- L-cystathionine + H2O → L-homocysteine zwitterion + ammonium + pyruvate in the cytosol. cystathionine b-lyase (EC 4.4.1.8), encoded by MEKAAHDD_03689 or MEKAAHDD_02015.
- (S)-S-adenosyl-L-methionine + L-homocysteine zwitterion → S-adenosyl-L-homocysteine zwitterion + hydron + L-methionine in the cytosol. homocysteine S-methyltransferase (EC 2.1.1, 2.1.1.10), encoded by GAP.
- S-adenosyl-L-homocysteine zwitterion + H2O → adenine + S-(5-deoxy-D-ribos-5-yl)-L-homocysteine in the cytosol. S-adenosylhomocysteine nucleosidase (EC 3.2.2.9), encoded by MEKAAHDD_00155.
- S-(5-deoxy-D-ribos-5-yl)-L-homocysteine → (S)-4,5-dihydroxypentane-2,3-dione + L-homocysteine zwitterion in the cytosol. S-ribosylhomocysteine cleavage enzyme (EC 4.4.1.21), encoded by MEKAAHDD_03228.
- ATP(4-) + (S)-4,5-dihydroxypentane-2,3-dione → ADP(3-) + (2S)-2-hydroxy-3,4-diketopentyl phosphate(2-) + hydron in the cytosol. autoinducer-2 kinase, encoded by MEKAAHDD_01780.
- (S)-4,5-dihydroxypentane-2,3-dione → (2R,4S)-2-methyl-2,4-dihydroxydihydrofuran-3-one in the cytosol. 4,5-dihydroxy-2,3-pentanedione cyclization (spontaneous), spontaneous (no gene).
- H2O + (2R,4S)-2-methyl-2,4-dihydroxydihydrofuran-3-one → (2R,4S)-2-methyltetrahydrofuran-2,3,3,4-tetrol in the cytosol. (2R,4S)-2-methyl-2,3,3,4-tetrahydroxytetrahydrofuran synthesis (spontaneous), spontaneous (no gene).
- L-homocysteine zwitterion + S-methyl-L-methionine → hydron + 2 L-methionine in the cytosol. Homocysteine Methyltransferase (EC 2.1.1.10), encoded by GAP.
- ATP(4-) + H2O + L-methionine → (S)-S-adenosyl-L-methionine + phosphate + diphosphate(3-) in the cytosol. methionine adenosyltransferase (EC 2.5.1.6), encoded by MEKAAHDD_03543.
- hydrogen peroxide + L-methionine → H2O + L-methionine (S)-S-oxide in the cytosol. methionine oxidation (spontaneous), spontaneous (no gene).
- hydrogen peroxide + L-methionine → H2O + L-methionine (R)-S-oxide in the cytosol. methionine oxidation 2 (spontaneous), spontaneous (no gene).

Genes: MEKAAHDD_04724, MEKAAHDD_03228, MEKAAHDD_03543, MEKAAHDD_00155, MEKAAHDD_03689, MEKAAHDD_02015, MEKAAHDD_04651, MEKAAHDD_01780, MEKAAHDD_01849, GAP